One subsystem of KBase model GCF_000017145.1, a genome-scale metabolic model of Sinorhizobium medicae WSM419: 14 reactions and 30 genes.
The model file names no subsystems; reactions are grouped by the subsystem or pathway that their identifiers have in BiGG, VMH, KEGG or MetaCyc, so a group may be only a fragment of its pathway.

1. L-Aspartic acid:oxygen oxidoreductase (deaminating), EC 1.4.3.16, 1.4.3.2
   H2O + O2 + L-Aspartate => NH3 + H2O2 + Oxaloacetate  (cytosol)
   Genes: Smed_0700

2. L-Aspartate:2-oxoglutarate aminotransferase, EC 2.6.1.1
   2-Oxoglutarate + L-Aspartate <=> L-Glutamate + Oxaloacetate  (cytosol)
   Genes: Smed_3160 and Smed_1454 and Smed_1503 and Smed_0665 and Smed_3509 and Smed_2233

3. L-glutamine:D-fructose-6-phosphate isomerase (deaminating), EC 2.6.1.16
   L-Glutamine + D-fructose-6-phosphate <=> L-Glutamate + D-Glucosamine phosphate  (cytosol)
   Genes: Smed_1404 and Smed_6177

4. (S)-1-pyrroline-5-carboxylate:NAD+ oxidoreductase, EC 1.5.1.12
   2 H2O + NAD + 1-Pyrroline-5-carboxylate <=> NADH + L-Glutamate + H+  (cytosol)
   Genes: Smed_0092

5. L-Glutamate:NAD+ oxidoreductase (deaminating), EC 1.4.1.2, 1.4.1.3, 1.4.1.4
   H2O + NAD + L-Glutamate <=> NADH + NH3 + 2-Oxoglutarate + H+  (cytosol)
   Genes: Smed_3187

6. 4-Aminobutanoate:2-oxoglutarate aminotransferase, EC 2.6.1.19
   2-Oxoglutarate + GABA <=> L-Glutamate + 4-Oxobutanoate  (cytosol)
   Genes: Smed_3704 and Smed_4677

7. L-Glutamate:ammonia ligase (ADP-forming), EC 6.3.1.2
   ATP + NH3 + L-Glutamate => ADP + Phosphate + L-Glutamine + H+  (cytosol)
   Genes: (Smed_3294 and Smed_6005 and Smed_1389) or Smed_4251

8. L-aspartate:L-glutamine amido-ligase (AMP-forming), EC 6.3.5.4
   H2O + ATP + L-Aspartate + L-Glutamine => PPi + AMP + L-Glutamate + 2 H+ + L-Asparagine  (cytosol)
   Genes: Smed_3642 and Smed_4334

9. L-Glutamate:NADP+ oxidoreductase (transaminating), EC 1.4.1.13
   NADP + 2 L-Glutamate <=> NADPH + 2-Oxoglutarate + L-Glutamine + H+  (cytosol)
   Genes: Smed_6006 and Smed_3293 and Smed_2711 and Smed_2710

10. L-Glutamine amidohydrolase, EC 3.5.1.2, 3.5.1.38, 6.3.5.4
   H2O + L-Glutamine => NH3 + L-Glutamate  (cytosol)
   Genes: Smed_1513 or Smed_1566

11. L-Alanine:glyoxylate aminotransferase, EC 2.6.1.44
   L-Alanine + Glyoxalate <=> Pyruvate + Glycine  (cytosol)
   Genes: Smed_5312

12. L-Alanine:NAD+ oxidoreductase (deaminating), EC 1.4.1.1
   H2O + NAD + L-Alanine <=> NADH + NH3 + Pyruvate + H+  (cytosol)
   Genes: Smed_1368

13. L-Citrulline:L-aspartate ligase (AMP-forming), EC 6.3.4.5
   ATP + L-Aspartate + Citrulline <=> PPi + AMP + 2 H+ + L-Argininosuccinate  (cytosol)
   Genes: Smed_3063

14. 2-(Nomega-L-arginino)succinate arginine-lyase (fumarate-forming), EC 4.3.2.1
   L-Argininosuccinate <=> L-Arginine + Fumarate  (cytosol)
   Genes: Smed_2536 and Smed_4987

Genes: Smed_0700, Smed_3642, Smed_4334, Smed_2536, Smed_4987, Smed_5312, Smed_1404, Smed_6177, Smed_0092, Smed_3187, Smed_3704, Smed_4677, Smed_3294, Smed_6005, Smed_1389, Smed_4251, Smed_1513, Smed_1566, Smed_1368, Smed_3160, Smed_1454, Smed_1503, Smed_0665, Smed_3509, Smed_2233, Smed_3063, Smed_6006, Smed_3293, Smed_2711, Smed_2710

Subsystem: Alanine, aspartate and glutamate metabolism